1261066.4 (emmamglass/bacterialvaginosis_interactions): Terpenoid backbone biosynthesis
Organism: Gardnerella vaginalis JCP8108
9 reactions and 7 genes.
The model file names no subsystems; reactions are grouped by the subsystem or pathway that their identifiers have in BiGG, VMH, KEGG or MetaCyc, so a group may be only a fragment of its pathway.
Identifiers like gvh:HMPREF9231_0431 are KEGG genes, often of other species, which seem to stand in for this genome's matching genes.

1. Hydroxymethylglutaryl-Coa Reductase, EC 1.1.1.88
   Mevalonic acid + 2 NAD + CoA ⇌ HMG-CoA + 2 NADH + 2 H+  (cytosol)
   Genes: gvh:HMPREF9231_0431

2. (E)-4-hydroxy-3-methylbut-2-en-1-yl diphosphate reductase, EC 1.17.1.2
   1-Hydroxy-2-methyl-2-butenyl 4-diphosphate + NADH + H+ → H2O + NAD + DMAPP  (cytosol)
   Genes: tfr:BR63_04245

3. (2E,6E)-farnesyl diphosphate synthetase, EC 2.5.1.1
   DMAPP + Isopentenyldiphosphate → PPi + H+ + Geranyldiphosphate  (cytosol)
   Genes: gvg:HMPREF0421_20604

4. (2E,6E)-farnesyl diphosphate synthase, EC 2.5.1.10
   Isopentenyldiphosphate + Geranyldiphosphate → Farnesyldiphosphate + PPi + H+  (cytosol)
   Genes: gvg:HMPREF0421_20604

5. Trans,Trans-Farnesyl-Diphosphate:Isopentenyl-Diphosphate Farnesyltranstransferase, EC 2.5.1.29
   Isopentenyldiphosphate + Farnesyldiphosphate → Geranylgeranyl diphosphate + PPi + H+  (cytosol)
   Genes: gvg:HMPREF0421_20604

6. Isopentenylpyrophosphate Isomerase, EC 5.3.3.2
   Isopentenyldiphosphate ⇌ DMAPP  (cytosol)
   Genes: gvh:HMPREF9231_0386 or piv:NCTC13079_01562

7. (E)-4-hydroxy-3-methylbut-2-en-1-yl diphosphate reductase, EC 1.17.1.2
   NADPH + H+ + 1-Hydroxy-2-methyl-2-butenyl 4-diphosphate → H2O + NADP + Isopentenyldiphosphate  (cytosol)
   Genes: tfr:BR63_04245

8. Di-Trans,Poly-Cis-Decaprenyl-Diphosphate:Isopentenyl-Diphosphate, EC 2.5.1.31
   trans,trans,cis-Geranylgeranyl diphosphate + 7 Isopentenyldiphosphate → Bactoprenyl diphosphate + 7 PPi + 7 H+  (cytosol)
   Genes: gvg:HMPREF0421_20508

9. Atp:(R)-5-Diphosphomevalonate Carboxy-Lyase (Adding Atp; Isopentenyl-Diphosphate-Forming), EC 4.1.1.33
   5-diphosphomevalonate + ATP → Isopentenyldiphosphate + ADP + Phosphate + CO2  (cytosol)
   Genes: gvg:HMPREF0421_21152

Genes: gvh:HMPREF9231_0431, gvg:HMPREF0421_20604, tfr:BR63_04245, gvg:HMPREF0421_21152, gvg:HMPREF0421_20508, gvh:HMPREF9231_0386, piv:NCTC13079_01562